A KEGG organism pathway
Organism: Methanobacterium aridiramus (Prokaryotes > Archaea > Methanobacteriota > Methanobacterium)
Projected from a reference pathway through KEGG orthologs, so not all of it need apply to this organism.
Only part of this genome's gene assignments is listed here.

## Reactions
* 3-Oxohexanoyl-CoA <=> Butanoyl-CoA + Acetyl-CoA. Acetyl-CoA + Butanoyl-CoA <=> CoA + 3-Oxohexanoyl-CoA (R01177, EC 2.3.1.9). Catalysed by acetyl-CoA C-acetyltransferase: FGU46_01370.
* Acetoacetyl-CoA <=> Acetyl-CoA. 2 Acetyl-CoA <=> CoA + Acetoacetyl-CoA (R00238, EC 2.3.1.9). Catalysed by acetyl-CoA C-acetyltransferase: FGU46_01370.
* Hexadecanoic acid => Palmitoyl-CoA. ATP + Hexadecanoic acid + CoA <=> AMP + Palmitoyl-CoA + Diphosphate (R01280, EC 6.2.1.3). Catalysed by long-chain-fatty-acid---CoA ligase: FGU46_05935.

The pathway described above: Fatty acid metabolism - Methanobacterium aridiramus
KEGG pathway mrid01212
Class: Pathway map

## Modules complete in this genome
* beta-Oxidation, acyl-CoA synthesis (M00086)
